L-ascorbate biosynthesis VI (engineered pathway) in an organism or community that the file does not name
Subsystem of HS (PaulineGHG/aucomana), a genome-scale metabolic model of an organism or community that the file does not name. It holds 4 reactions and 4 genes.

1. 2,5-didehydrogluconate reductase B (1.1.1.274-RXN)
   2-keto-D-gluconate + NADP+ <=> H+ + NADPH + 2,5-didehydro-D-gluconate  (cytosol)
   Genes: (CP000802_1_3188) or (CP000802_1_0212) or (CP000802_1_0353)

2. 2-dehydro-L-idonate:NADP+ 5-oxidoreductase (RXN0-7020)
   2,5-didehydro-D-gluconate + NADPH + H+ => 2-keto-L-gulonate + NADP+  (cytosol)
   Genes: (CP000802_1_0212) or (CP000802_1_3188)

3. D-Glucono-1,5-lactone lactonohydrolase (GLUCONOLACT-RXN)
   D-glucono-1,5-lactone + H2O => H+ + D-gluconate  (cytosol)

4. quinoprotein glucose dehydrogenase (RXN0-6373)
   a ubiquinone [cytosol] + D-glucopyranose [extracellular] => an ubiquinol [cytosol] + D-glucono-1,5-lactone [extracellular]
   Genes: CP000802_1_0128